Ubiquinone and other terpenoid-quinone biosynthesis in Hungatella hathewayi
Subsystem of 154046.0 (lanl/friendlyNets), a genome-scale metabolic model of Hungatella hathewayi. It holds 11 reactions and 9 genes.
The model file names no subsystems; reactions are grouped by the subsystem or pathway that their identifiers have in BiGG, VMH, KEGG or MetaCyc, so a group may be only a fragment of its pathway.

- 2-Oxoglutarate + L-Tyrosine <-> L-Glutamate + p-hydroxyphenylpyruvate in the cytosol. L-Tyrosine:2-oxoglutarate aminotransferase (EC 2.6.1.1, 2.6.1.5, 2.6.1.57), encoded by NQ487_RS12530 or NQ487_RS27450 or NQ487_RS05200 or NQ487_RS02515 or NQ487_RS24950 or NQ487_RS10250 or pdxR or hisC or NQ487_RS16975 or NQ487_RS10250 or NQ487_RS10250.
- Chorismate -> 4-Hydroxybenzoate + Pyruvate in the cytosol. chorismate pyruvate-lyase (4-hydroxybenzoate-forming) (EC 4.1.3.40), no gene assigned.
- 4-Hydroxybenzoate + Farnesylfarnesylgeraniol -> 3-Octaprenyl-4-hydroxybenzoate + PPi + H+ in the cytosol. all-trans-octaprenyl-diphosphate:4-hydroxybenzoate 3-octaprenyltransferase (EC 2.5.1.-, 2.5.1.39), no gene assigned.
- Chorismate -> Isochorismate in the cytosol. Chorismate hydroxymutase (EC 5.4.4.2, 5.4.99.6), no gene assigned.
- 2-Oxoglutarate + H+ + Isochorismate -> CO2 + 2-Succinyl-5-enolpyruvyl-6-hydroxy-3-cyclohexene-1-carboxylate in the cytosol. 2-succinyl-5-enolpyruvyl-6-hydroxy-3-cyclohexene-1-carboxylate synthase (EC 2.2.1.9), no gene assigned.
- 2-Succinyl-5-enolpyruvyl-6-hydroxy-3-cyclohexene-1-carboxylate -> SHCHC + Pyruvate in the cytosol. 2-succinyl-6-hydroxy-2,4-cyclohexadiene-1-carboxylate synthase (EC 4.2.99.20), no gene assigned.
- SHCHC -> H2O + Succinylbenzoate in the cytosol. (1R,6R)-6-hydroxy-2-succinylcyclohexa-2,4-diene-1-carboxylate hydrolyase (2-succinylbenzoate-forming) (EC 4.2.1.113), no gene assigned.
- Succinylbenzoate + ATP + CoA -> PPi + AMP + H+ + Succinylbenzoyl-CoA in the cytosol. O-Succinylbenzoate:CoA ligase (AMP-forming) (EC 6.2.1.26), no gene assigned.
- 2-Octaprenyl-6-methoxyphenol + NADPH + O2 -> H2O + NADP + H+ + 2-Octaprenyl-6-methoxy-1,4-benzoquinone in the cytosol. rxn03396 (EC 1.14.13.-), no gene assigned.
- 2-Octaprenyl-6-methoxy-1,4-benzoquinone + S-Adenosyl-L-methionine -> 2-Octaprenyl-3-methyl-6-methoxy-1,4-benzoquinone + S-Adenosyl-homocysteine + H+ in the cytosol. rxn03397_c0 (EC 2.1.1.201), no gene assigned.
- NADPH + O2 + H+ + 2-Octaprenyl-3-methyl-6-methoxy-1,4-benzoquinone -> 2-Octaprenyl-3-methyl-5-hydroxy-6-methoxy-1,4-benzoquinone + H2O + NADP in the cytosol. 2-Octaprenyl-3-methyl-6-methoxy-1,4-benzoquinone ,NADPH2:oxygen oxidoreductase (EC 1.14.13.-), no gene assigned.

Genes: NQ487_RS12530, NQ487_RS27450, NQ487_RS05200, NQ487_RS02515, NQ487_RS24950, NQ487_RS10250, pdxR, hisC, NQ487_RS16975